AGORA2 Enterococcus faecium C309: genome-scale metabolic model of Enterococcus faecium C309 (version 2.01)
AGORA2 reconstructs the metabolism of human-associated microbes: drafts from KBase/ModelSEED refined with the DEMETER pipeline (Heinken et al. 2023, PMID 36658342).

The model has 1370 reactions, 1342 metabolites and 1136 genes. Metabolites by compartment: cytosol 1187, extracellular space 155.

Subsystems (reactions, genes):
- Exchange/demand reaction: 165, 142
- Transport, extracellular: 160, 202
- Glycerophospholipid metabolism: 134, 64
- Fatty acid synthesis: 91, 6
- Nucleotide interconversion: 65, 53
- Cell wall biosynthesis: 60, 36
- Xenobiotics metabolism: 32, 33
- Glycolysis/gluconeogenesis: 31, 79
- Pentose phosphate pathway: 25, 41
- Pentose and glucuronate interconversions: 25, 38
- Pyruvate metabolism: 23, 42
- Folate metabolism: 22, 29
- Fructose and mannose metabolism: 22, 47
- Pyrimidine synthesis: 22, 18
- Peptide metabolism: 18, 3
- Flavonoid, isoflavonoid, and polyphenol metabolism: 18, 18
- Methionine and cysteine metabolism: 16, 31
- Aminosugar metabolism: 16, 24
- Purine catabolism: 15, 18
- Fatty acid oxidation: 14, 9
- Arginine and proline metabolism: 14, 21
- Pyrimidine catabolism: 13, 13
- Ubiquinone and other terpenoid-quinone biosynthesis: 13, 2
- Starch and sucrose metabolism: 13, 24
- NAD metabolism: 13, 13
- Galactose metabolism: 12, 23
- Plant polysaccharide degradation: 12, 19
- Miscellaneous: 12, 24
- Purine synthesis: 11, 13
- Phenylalanine metabolism: 11, 18
- CoA synthesis: 10, 10
- Glycine, serine, alanine, and threonine metabolism: 10, 21
- Terpenoid backbone biosynthesis: 10, 9
- Lysine metabolism: 9, 11
- Tyrosine metabolism: 9, 26
- Valine, leucine, and isoleucine metabolism: 9, 6
- Reactions with no subsystem: 9, 14
- Propanoate metabolism: 8, 14
- Glutathione metabolism: 8, 12
- Vitamin B12 metabolism: 7, 2
- N-glycan degradation: 7, 16
- Alanine and aspartate metabolism: 7, 10
- Glutamate metabolism: 7, 10
- Bile acid metabolism: 7, 14
- Squalene and cholesterol synthesis: 7, 21
- Citric acid cycle: 7, 9
- Thiamine metabolism: 7, 14
- Sulfur metabolism: 6, 12
- Sphingolipid metabolism: 6, 11
- Glyoxylate and dicarboxylate metabolism: 6, 8
- Urea cycle: 5, 7
- Cholesterol metabolism: 5, 5
- Vitamin B2 metabolism: 5, 9
- O-glycan degradation: 5, 10
- Inositol phosphate metabolism: 5, 4
- Tryptophan metabolism: 4, 3
- Nucleotide salvage pathway: 4, 7
- Drug metabolism: 4, 2
- Nucleotide sugar metabolism: 4, 7
- Vitamin B6 metabolism: 4, 5
- Vitamin A metabolism: 4, 12
- Selenoamino acid metabolism: 4, 12
- Others: 4, 10
- Beta-alanine metabolism: 3, 10
- Ascorbate and aldarate metabolism: 3, 4
- Biotin metabolism: 3, 5
- Histidine metabolism: 3, 3
- Lipopolysaccharide biosynthesis: 3, 6
- ROS detoxification: 3, 5
- Chlorocyclohexane and chlorobenzene degradation: 2, 2
- Benzoate degradation: 2, 4
- Butanoate metabolism: 2, 1
- Atrazine degradation: 2, 3
- Methane metabolism: 2, 1
- Geraniol degradation: 2, 4
- Histone phosphorylation: 2, 4
- Limonene and pinene degradation: 2, 2
- Unassigned: 2, 7
- Taurine and hypotaurine metabolism: 2, 3
- Aminobenzoate degradation: 1, 3
- Phosphonate and phosphinate metabolism: 1, 1
- Ether lipid metabolism: 1, 1
- Zeatin biosynthesis: 1, 1
- Toluene degradation: 1, 1
- Heme synthesis: 1, 1
- Heparan sulfate degradation: 1, 2
- tRNA Charging: 1, 1
- Glycosphingolipid metabolism: 1, 1
- Arachidonic acid metabolism: 1, 1
- Biosynthesis of siderophore group nonribosomal peptides: 1, 6
- C5-branched dibasic acid metabolism: 1, 2
- Primary amine metabolism: 1, 2
- Cyanoamino acid metabolism: 1, 2
- Oxidative phosphorylation: 1, 2
- Porphyrin and chlorophyll metabolism: 1, 2
- Lipoate metabolism: 1, 1
- Carbon fixation in photosynthetic organisms: 1, 1
- Isoquinoline alkaloid biosynthesis: 1, 1
- CoA catabolism: 1, 1
- Bile acid synthesis: 1, 9